One subsystem of SRR9274824.asm1 (Gibbons-Lab/2021_microbiome_course_data), a genome-scale metabolic model of an organism or community that the file does not name: 4 reactions and 2 genes.
The model file names no subsystems; reactions are grouped by the subsystem or pathway that their identifiers have in BiGG, VMH, KEGG or MetaCyc, so a group may be only a fragment of its pathway.

reaction | equation | compartment | EC | gene rule | PMID
Alpha-glucuronidase, de-branching xylan | H2O + Xylan (4 backbone units, 1 glcur side chain) ⇌ D-Glucuronate + Xylotetraose | cytosol | - | - | -
Exo-xylosidase | 3 H2O + Xylotetraose ⇌ 4 D-Xylose | cytosol | - | k141_23_30 or k141_23_52 | -
Exo-xylosidase | 2 H2O + Xylotriose ⇌ 3 D-Xylose | cytosol | - | k141_23_30 or k141_23_52 | -
Exo-xylosidase | H2O + Xylobiose ⇌ 2 D-Xylose | cytosol | - | k141_23_30 or k141_23_52 | -

Genes: k141_23_30, k141_23_52

Subsystem: Xylan Metabolism